# Cardiolipin Biosynthesis CL(i-13:0/i-13:0/14:0/22:0) (SMP0382451)

Organism: Homo sapiens
Category: Metabolite Pathway / Metabolic

## Reactions among these elements
1. Dihydroxyacetone phosphate + NADH => Glycerol 3-phosphate + NAD; catalysed by Glycerol-3-phosphate dehydrogenase [NAD(+)], cytoplasmic (GPD1)
2. Isotridecanoyl-CoA + Glycerol 3-phosphate => Coenzyme A + LysoPA(i-13:0/0:0); catalysed by Glycerol-3-phosphate acyltransferase (GPAM)
3. LysoPA(i-13:0/0:0) + Isotridecanoyl-CoA => PA(i-13:0/i-13:0) + Coenzyme A; catalysed by 1-Acyl-sn-glycerol-3-phosphate acyltransferase epsilon (AGPAT5)
4. Cytidine triphosphate + PA(i-13:0/i-13:0) => Pyrophosphate + CDP-DG(i-13:0/i-13:0); catalysed by Phosphatidate cytidylyltransferase 2 (CDS2)
5. CDP-DG(i-13:0/i-13:0) + Glycerol 3-phosphate => PGP(i-13:0/i-13:0) + Cytidine monophosphate; catalysed by CDP-diacylglycerol--glycerol-3-phosphate 3-phosphatidyltransferase, mitochondrial (PGS1)

## Proteins
Glycerol-3-phosphate dehydrogenase [NAD(+)], cytoplasmic (GPD1, P21695); 1-Acyl-sn-glycerol-3-phosphate acyltransferase epsilon (AGPAT5, Q9NUQ2); Phosphatidate cytidylyltransferase 2 (CDS2, O95674); CDP-diacylglycerol--glycerol-3-phosphate 3-phosphatidyltransferase, mitochondrial (PGS1, Q32NB8); Phosphatidylglycerophosphatase and protein-tyrosine phosphatase 1 (PTPMT1, Q8WUK0); Cardiolipin synthase (CRLS1, Q9UJA2); Glycerol-3-phosphate acyltransferase

## Genes in the diagram
GPAM

## Metabolites
CDP-DG(14:0/22:0); CDP-DG(i-13:0/i-13:0); Coenzyme A; Cytidine monophosphate; Cytidine triphosphate; Dihydroxyacetone phosphate; Glycerol 3-phosphate; Hydrogen Ion; Isotridecanoyl-CoA; LysoPA(i-13:0/0:0); NAD; NADH; PA(i-13:0/i-13:0); PG(16:0/16:0); PGP(i-13:0/i-13:0); Phosphate; Pyrophosphate; Water

## Summary
Cardiolipin (CL) is an important component of the inner mitochondrial membrane where it constitutes about 20% of the total lipid composition. It is essential for the optimal function of numerous enzymes that are involved in mitochondrial energy metabolism (Wikipedia). Cardiolipin biosynthesis occurs mainly in the mitochondria, but there also exists an alternative synthesis route for CDP-diacylglycerol that takes place in the endoplasmic reticulum. This second route may supplement this pathway. All membrane-localized enzymes are coloured dark green in the image. First, dihydroxyacetone phosphate (or glycerone phosphate) from glycolysis is used by the cytosolic enzyme glycerol-3-phosphate dehydrogenase [NAD(+)] to synthesize sn-glycerol 3-phosphate. Second, the mitochondrial outer membrane enzyme glycerol-3-phosphate acyltransferase esterifies an acyl-group to the sn-1 position of sn-glycerol 3-phosphate to form 1-acyl-sn-glycerol 3-phosphate (lysophosphatidic acid or LPA). Third, the enzyme 1-acyl-sn-glycerol-3-phosphate acyltransferase converts LPA into phosphatidic acid (PA or 1,2-diacyl-sn-glycerol 3-phosphate) by esterifying an acyl-group to the sn-2 position of the glycerol backbone. PA is then transferred to the inner mitochondrial membrane to continue cardiolipin synthesis. Fourth, magnesium-dependent phosphatidate cytidylyltransferase catalyzes the conversion of PA into CDP-diacylglycerol. Fifth, CDP-diacylglycerol--glycerol-3-phosphate 3-phosphatidyltransferase synthesizes phosphatidylglycerophosphate (PGP). Sixth, phosphatidylglycerophosphatase and protein-tyrosine phosphatase dephosphorylates PGP to form phosphatidylglycerol (PG). Last, cardiolipin synthase catalyzes the synthesis of cardiolipin by transferring a phosphatidyl group from a second CDP-diacylglycerol to PG. It requires a divalent metal cation cofactor.

## References
PMID 16678169, PMID 21173190, PMID 22409430, PMID 18238778, PMID 16460752, PMID 24549054, PMID 7772607, PMID 14702039, PMID 17974005